# Biosynthesis of cofactors - Bicyclus anynana (squinting bush brown)
KEGG pathway bany01240
Organism: Bicyclus anynana (squinting bush brown) (Eukaryotes > Animals > Insects > Lepidoptera)
The steps and any description are KEGG's general ones. This genome's genes are matched to them by orthology.
Class: Pathway map

Heme biosynthesis, animals and fungi, glycine => heme (module M00868, complete in this genome)
1) Glycine => 5-Aminolevulinate. Succinyl-CoA + Glycine <=> 5-Aminolevulinate + CoA + CO2 (R00830, EC 2.3.1.37). Catalysed by 5-aminolevulinate synthase: Alas (112052984).
2) 5-Aminolevulinate => Porphobilinogen. 2 5-Aminolevulinate <=> Porphobilinogen + 2 H2O (R00036, EC 4.2.1.24). Catalysed by porphobilinogen synthase: 112054597.
3) Porphobilinogen => Hydroxymethylbilane. 4 Porphobilinogen + H2O <=> Hydroxymethylbilane + 4 Ammonia (R00084, EC 2.5.1.61). Catalysed by hydroxymethylbilane synthase: l(3)02640 (112051205).
4) Hydroxymethylbilane => Uroporphyrinogen III. Hydroxymethylbilane <=> Uroporphyrinogen III + H2O (R03165, EC 4.2.1.75). Catalysed by uroporphyrinogen-III synthase: Uros1 (112046120).
5) Uroporphyrinogen III => Coproporphyrinogen III. Uroporphyrinogen III <=> Coproporphyrinogen III + 4 CO2 (R03197, EC 4.1.1.37). Catalysed by uroporphyrinogen decarboxylase: Urod (112056672).
6) Coproporphyrinogen III => Protoporphyrinogen IX. Coproporphyrinogen III + Oxygen <=> Protoporphyrinogen IX + 2 CO2 + 2 H2O (R03220, EC 1.3.3.3). Catalysed by coproporphyrinogen III oxidase: Coprox (112044496).
7) Protoporphyrinogen IX => Protoporphyrin. Protoporphyrinogen IX + 3 Oxygen <=> Protoporphyrin + 3 Hydrogen peroxide (R03222, EC 1.3.3.4). Catalysed by protoporphyrinogen/coproporphyrinogen III oxidase: Ppox (112052640).
8) Protoporphyrin => Heme. Protoporphyrin + Fe2+ <=> Heme + 2 H+ (R00310, EC 4.98.1.1). Catalysed by protoporphyrin/coproporphyrin ferrochelatase: FeCH (112043257).

Ubiquinone biosynthesis, eukaryotes, 4-hydroxybenzoate + polyprenyl-PP => ubiquinone (module M00128, complete in this genome)
1) 4-Hydroxybenzoate + all-trans-Polyprenyl diphosphate => 4-Hydroxy-3-polyprenylbenzoate. all-trans-Polyprenyl diphosphate + 4-Hydroxybenzoate <=> 4-Hydroxy-3-polyprenylbenzoate + Diphosphate (R05000, EC 2.5.1.39). Catalysed by 4-hydroxybenzoate polyprenyltransferase: Coq2 (112046172).
2) 4-Hydroxy-3-polyprenylbenzoate => 3,4-Dihydroxy-5-polyprenylbenzoate. 4-Hydroxy-3-polyprenylbenzoate + 2 Reduced [2Fe-2S] ferredoxin + Oxygen + 2 H+ <=> 3,4-Dihydroxy-5-polyprenylbenzoate + 2 Oxidized [2Fe-2S] ferredoxin + H2O (R08770, EC 1.14.15.45). Catalysed by 4-hydroxy-3-polyprenylbenzoate 5-hydroxylase / 2-methoxy-6-polyprenylphenol 4-hydroxylase: Coq6 (112051368).
3) 3,4-Dihydroxy-5-polyprenylbenzoate => 3-Methoxy-4-hydroxy-5-polyprenylbenzoate. 3,4-Dihydroxy-5-polyprenylbenzoate + S-Adenosyl-L-methionine <=> 3-Methoxy-4-hydroxy-5-polyprenylbenzoate + S-Adenosyl-L-homocysteine (R08771, EC 2.1.1.114). Catalysed by polyprenyldihydroxybenzoate methyltransferase / 3-demethylubiquinol 3-O-methyltransferase: 112048978, 112048979, 112048980, 112048999, 112053655, 112053656, 112054749, 112057925.
4) 3-Methoxy-4-hydroxy-5-polyprenylbenzoate => 2-Polyprenyl-6-methoxyphenol. 3-Methoxy-4-hydroxy-5-polyprenylbenzoate <=> 2-Polyprenyl-6-methoxyphenol + CO2 (R08772, EC 4.1.1.130). Catalysed by 4-hydroxy-3-methoxy-5-polyprenylbenzoate decarboxylase: Coq4 (112046613).
5) 2-Polyprenyl-6-methoxyphenol => 2-Methoxy-6-all-trans-polyprenyl-1,4-benzoquinol. 2-Polyprenyl-6-methoxyphenol + 2 Reduced [2Fe-2S] ferredoxin + Oxygen + 2 H+ <=> 2-Methoxy-6-all-trans-polyprenyl-1,4-benzoquinol + 2 Oxidized [2Fe-2S] ferredoxin + H2O (R13426, EC 1.14.15.46). Catalysed by 4-hydroxy-3-polyprenylbenzoate 5-hydroxylase / 2-methoxy-6-polyprenylphenol 4-hydroxylase: Coq6.
6) 2-Methoxy-6-all-trans-polyprenyl-1,4-benzoquinol => 5-Methoxy-2-methyl-3-(all-trans-polyprenyl)benzene-1,4-diol. S-Adenosyl-L-methionine + 2-Methoxy-6-all-trans-polyprenyl-1,4-benzoquinol <=> S-Adenosyl-L-homocysteine + 5-Methoxy-2-methyl-3-(all-trans-polyprenyl)benzene-1,4-diol (R09737, EC 2.1.1.201). Catalysed by 2-methoxy-6-polyprenyl-1,4-benzoquinol methylase: Coq5 (112048609).
7) 5-Methoxy-2-methyl-3-(all-trans-polyprenyl)benzene-1,4-diol => 2-Polyprenyl-3-methyl-6-methoxy-1,4-benzoquinone. Reaction R13456. No gene is listed for this step.
8) 2-Polyprenyl-3-methyl-6-methoxy-1,4-benzoquinone => 2-Polyprenyl-3-methyl-5-hydroxy-6-methoxy-1,4-benzoquinone. 2-Polyprenyl-3-methyl-6-methoxy-1,4-benzoquinone + NADH + Oxygen <=> 2-Polyprenyl-3-methyl-5-hydroxy-6-methoxy-1,4-benzoquinone + NAD+ + H2O (R13408, EC 1.14.13.253). Catalysed by 3-demethoxyubiquinone 3-hydroxylase (NADH): Coq7 (112048374).
9) 2-Polyprenyl-3-methyl-5-hydroxy-6-methoxy-1,4-benzoquinone => Ubiquinone. 2-Polyprenyl-3-methyl-5-hydroxy-6-methoxy-1,4-benzoquinone + S-Adenosyl-L-methionine <=> Ubiquinone + S-Adenosyl-L-homocysteine (R08781, EC 2.1.1.64). Catalysed by polyprenyldihydroxybenzoate methyltransferase / 3-demethylubiquinol 3-O-methyltransferase: 112048978, 112048979, 112048980, 112048999, 112053655, 112053656, 112054749, 112057925.

Adenine ribonucleotide biosynthesis, IMP => ADP,ATP (module M00049, complete in this genome)
1) IMP => N6-(1,2-Dicarboxyethyl)-AMP. GTP + IMP + L-Aspartate <=> GDP + Orthophosphate + N6-(1,2-Dicarboxyethyl)-AMP (R01135, EC 6.3.4.4). Catalysed by adenylosuccinate synthase: Adss (112046414).
2) N6-(1,2-Dicarboxyethyl)-AMP => AMP. N6-(1,2-Dicarboxyethyl)-AMP <=> Fumarate + AMP (R01083, EC 4.3.2.2). Catalysed by adenylosuccinate lyase: Adsl (112046513).
3) AMP => ADP. ATP + AMP <=> 2 ADP (R00127, EC 2.7.4.3). Catalysed by adenylate kinase: Ak1 (112047938), Ak2 (112050203), 112054596, 112055653; adenylate kinase: Ak6 (112055192). Alternatively: Nucleoside triphosphate + AMP <=> NDP + ADP (R00333, EC 2.7.4.10). Catalysed by nucleoside-triphosphate--adenylate kinase: Ak3 (112047283).
4) ADP => ATP. ATP + NDP <=> ADP + Nucleoside triphosphate (R00331, EC 2.7.4.6). Catalysed by nucleoside-diphosphate kinase: 112043033, nmdyn-D7 (112043035), 112044087, awd (112054803).

Pyrimidine ribonucleotide biosynthesis, UMP => UDP/UTP,CDP/CTP (module M00052, complete in this genome)
1) UMP <=> UDP. ATP + UMP <=> ADP + UDP (R00158, EC 2.7.4.14). Catalysed by UMP-CMP kinase: Dak1 (112047040).
2) UDP <=> UTP. ATP + UDP <=> ADP + UTP (R00156, EC 2.7.4.6). Catalysed by nucleoside-diphosphate kinase: 112043033, nmdyn-D7, 112044087, awd.
3) UTP => CTP. ATP + UTP + Ammonia <=> ADP + Orthophosphate + CTP (R00571, EC 6.3.4.2). Catalysed by CTP synthase: Ctps (112042853). Alternatively: ATP + UTP + L-Glutamine + H2O <=> ADP + Orthophosphate + CTP + L-Glutamate (R00573, EC 6.3.4.2). Catalysed by CTP synthase: Ctps.
4) CTP <=> CDP. ATP + CDP <=> ADP + CTP (R00570, EC 2.7.4.6). Catalysed by nucleoside-diphosphate kinase: 112043033, nmdyn-D7, 112044087, awd.

C1-unit interconversion, eukaryotes (module M00141, complete in this genome)
1) Tetrahydrofolate => 5,10-Methylenetetrahydrofolate. 5,10-Methylenetetrahydrofolate + Glycine + H2O <=> Tetrahydrofolate + L-Serine (R00945, EC 2.1.2.1). Catalysed by glycine hydroxymethyltransferase: Shmt (112051508).
2) 5,10-Methylenetetrahydrofolate <=> 5,10-Methenyltetrahydrofolate. 5,10-Methylenetetrahydrofolate + NADP+ <=> 5,10-Methenyltetrahydrofolate + NADPH (R01220, EC 1.5.1.5). Catalysed by methylenetetrahydrofolate dehydrogenase (NADP+) / methenyltetrahydrofolate cyclohydrolase / formyltetrahydrofolate synthetase: pug (112047455). Alternatively: 5,10-Methylenetetrahydrofolate + NAD+ <=> 5,10-Methenyltetrahydrofolate + NADH (R01218, EC 1.5.1.15). Catalysed by methylenetetrahydrofolate dehydrogenase(NAD+) / 5,10-methenyltetrahydrofolate cyclohydrolase: Nmdmc (112056541).
3) 5,10-Methenyltetrahydrofolate <=> 10-Formyltetrahydrofolate. 5,10-Methenyltetrahydrofolate + H2O <=> 10-Formyltetrahydrofolate + H+ (R01655, EC 3.5.4.9). Catalysed by methylenetetrahydrofolate dehydrogenase (NADP+) / methenyltetrahydrofolate cyclohydrolase / formyltetrahydrofolate synthetase: pug; methylenetetrahydrofolate dehydrogenase(NAD+) / 5,10-methenyltetrahydrofolate cyclohydrolase: Nmdmc.
4) 10-Formyltetrahydrofolate => Tetrahydrofolate. Tetrahydrofolate + Formate + ATP <=> ADP + Orthophosphate + 10-Formyltetrahydrofolate (R00943, EC 6.3.4.3). Catalysed by methylenetetrahydrofolate dehydrogenase (NADP+) / methenyltetrahydrofolate cyclohydrolase / formyltetrahydrofolate synthetase: pug.

Coenzyme A biosynthesis, pantothenate => CoA (module M00120, complete in this genome)
1) Pantothenate => D-4'-Phosphopantothenate. ATP + Pantothenate <=> ADP + D-4'-Phosphopantothenate (R03018, EC 2.7.1.33). Catalysed by type II pantothenate kinase: 112043282, fbl (112044879).
2) D-4'-Phosphopantothenate => (R)-4'-Phosphopantothenoyl-L-cysteine. ATP + D-4'-Phosphopantothenate + L-Cysteine <=> AMP + Diphosphate + (R)-4'-Phosphopantothenoyl-L-cysteine (R04230, EC 6.3.2.51). Catalysed by phosphopantothenate---cysteine ligase (ATP): Ppcs (112047925).
3) (R)-4'-Phosphopantothenoyl-L-cysteine => Pantetheine 4'-phosphate. (R)-4'-Phosphopantothenoyl-L-cysteine <=> Pantetheine 4'-phosphate + CO2 (R03269, EC 4.1.1.36). Catalysed by phosphopantothenoylcysteine decarboxylase: Ppcdc (112057888).
4) Pantetheine 4'-phosphate => Dephospho-CoA. ATP + Pantetheine 4'-phosphate <=> Diphosphate + Dephospho-CoA (R03035, EC 2.7.7.3). Catalysed by phosphopantetheine adenylyltransferase / dephospho-CoA kinase: Ppat-Dpck (112049248).
5) Dephospho-CoA => CoA. ATP + Dephospho-CoA <=> ADP + CoA (R00130, EC 2.7.1.24). Catalysed by phosphopantetheine adenylyltransferase / dephospho-CoA kinase: Ppat-Dpck.

Lipoic acid biosynthesis, animals and bacteria, octanoyl-ACP => dihydrolipoyl-H => dihydrolipoyl-E2 (module M00883, complete in this genome)
1) Octanoyl-[acp] => [Glycine cleavage system H]-N6-octanoyl-L-lysine. Octanoyl-[acp] + Glycine cleavage system H <=> [Glycine cleavage system H]-N6-octanoyl-L-lysine + Acyl-carrier protein (R12428, EC 2.3.1.181). Catalysed by lipoyl(octanoyl) transferase 2: Lipt2 (112051778).
2) [Glycine cleavage system H]-N6-octanoyl-L-lysine => Dihydrolipoylprotein. [Glycine cleavage system H]-N6-octanoyl-L-lysine + [Fe-S] cluster scaffold protein carrying a [4Fe-4S]2+ cluster + 2 S-Adenosyl-L-methionine + 2 Reduced [2Fe-2S] ferredoxin + 8 H+ <=> Dihydrolipoylprotein + [Fe-S] cluster scaffold protein + 2 Hydrogen sulfide + 4 Fe2+ + 2 L-Methionine + 2 5'-Deoxyadenosine + 2 Oxidized [2Fe-2S] ferredoxin (R12424, EC 2.8.1.8). Catalysed by lipoyl synthase: Las (112053149).
3) Dihydrolipoylprotein => Enzyme N6-(dihydrolipoyl)lysine. Dihydrolipoylprotein + Lipoyl-carrier protein E2 <=> Glycine cleavage system H + Enzyme N6-(dihydrolipoyl)lysine (R12432, EC 2.3.1.204). Catalysed by lipoyltransferase 1: Lipt1 (112053824).

Glutathione biosynthesis, glutamate => glutathione (module M00118, complete in this genome)
1) L-Glutamate => gamma-L-Glutamyl-L-cysteine. ATP + L-Glutamate + L-Cysteine <=> ADP + Orthophosphate + gamma-L-Glutamyl-L-cysteine (R00894, EC 6.3.2.2). Catalysed by glutamate---cysteine ligase catalytic subunit: Gclc (112057682); glutamate---cysteine ligase regulatory subunit: Gclm (112057046).
2) gamma-L-Glutamyl-L-cysteine => Glutathione. ATP + gamma-L-Glutamyl-L-cysteine + Glycine <=> ADP + Orthophosphate + Glutathione (R00497, EC 6.3.2.3). Catalysed by glutathione synthase: 112054606.

Ascorbate biosynthesis, animals, glucose-1P => ascorbate (module M00129, partly present)
1) D-Glucose 1-phosphate => UDP-glucose. UTP + D-Glucose 1-phosphate <=> Diphosphate + UDP-glucose (R00289, EC 2.7.7.9). Catalysed by UTP--glucose-1-phosphate uridylyltransferase: UGP (112057705).
2) UDP-glucose => UDP-glucuronate. UDP-glucose + H2O + 2 NAD+ <=> UDP-glucuronate + 2 NADH + 2 H+ (R00286, EC 1.1.1.22). Catalysed by UDPglucose 6-dehydrogenase: sgl (112056019).
3) UDP-glucuronate => beta-D-Glucuronoside. UDP-glucuronate + ROH <=> UDP + beta-D-Glucuronoside (R01383, EC 2.4.1.17). Catalysed by glucuronosyltransferase: 112045599, 112045600, 112045601, 112045602, 112045614, 112045615, 112045616, 112045617, 112045621, 112045622, 112045625, UGT41A1 (112045802), UGT47A1 (112047201), 112047345, 112047346, 112047347, 112047348, Ugt2 (112047500), 112048445, 112049414, 112049415, 112049416, 112049419, 112052348, 112052352, UGT44A1 (112052359), 112053925, 112053932, 112053941, 112057081, 112058475, 112058505, 128198005, 128198669, 128198775, 128199192.
4) beta-D-Glucuronoside => D-Glucuronate. H2O + beta-D-Glucuronoside <=> D-Glucuronate + Alcohol (R01478, EC 3.2.1.31). Catalysed by beta-glucuronidase: 112051739.
5) D-Glucuronate => L-Gulonate. L-Gulonate + NADP+ <=> D-Glucuronate + NADPH + H+ (R01481, EC 1.1.1.2). Catalysed by alcohol dehydrogenase (NADP+): 112047202, 112047213, 112056017.
6) L-Gulonate => L-Gulono-1,4-lactone. L-Gulono-1,4-lactone + H2O <=> L-Gulonate (R02933, EC 3.1.1.17). Catalysed by gluconolactonase: 112047369, 112047382.
7) L-Gulono-1,4-lactone => Ascorbate. Reaction R03184 then R00647 or R10053. No gene is listed for this step.

De novo pyrimidine biosynthesis, glutamine (+ PRPP) => UMP (module M00051, partly present)
1) L-Glutamine => Carbamoyl phosphate. 2 ATP + L-Glutamine + HCO3- + H2O <=> 2 ADP + Orthophosphate + L-Glutamate + Carbamoyl phosphate (R00575, EC 6.3.5.5). Catalysed by carbamoyl-phosphate synthase / aspartate carbamoyltransferase / dihydroorotase: rudimentary (112051973).
2) Carbamoyl phosphate => N-Carbamoyl-L-aspartate. Carbamoyl phosphate + L-Aspartate <=> Orthophosphate + N-Carbamoyl-L-aspartate (R01397, EC 2.1.3.2). Catalysed by carbamoyl-phosphate synthase / aspartate carbamoyltransferase / dihydroorotase: rudimentary.
3) N-Carbamoyl-L-aspartate => (S)-Dihydroorotate. (S)-Dihydroorotate + H2O <=> N-Carbamoyl-L-aspartate (R01993, EC 3.5.2.3). Catalysed by carbamoyl-phosphate synthase / aspartate carbamoyltransferase / dihydroorotase: rudimentary.
4) (S)-Dihydroorotate => Orotate. (S)-Dihydroorotate + Quinone <=> Orotate + Hydroquinone (R01868, EC 1.3.5.2). Catalysed by dihydroorotate dehydrogenase: Dhod (112046083).
5) Orotate + 5-Phospho-alpha-D-ribose 1-diphosphate => Orotidine 5'-phosphate. Orotidine 5'-phosphate + Diphosphate <=> Orotate + 5-Phospho-alpha-D-ribose 1-diphosphate (R01870, EC 2.4.2.10). Catalysed by uridine monophosphate synthetase: r-l (112049889).
6) Orotidine 5'-phosphate => UMP. Orotidine 5'-phosphate <=> UMP + CO2 (R00965, EC 4.1.1.23). Catalysed by uridine monophosphate synthetase: r-l.

Heme biosynthesis, bacteria, glutamyl-tRNA => coproporphyrin III => heme (module M00926, partly present)
1) L-Glutamyl-tRNA(Glu) => (S)-4-Amino-5-oxopentanoate. Reaction R04109. No gene is listed for this step.
2) (S)-4-Amino-5-oxopentanoate => 5-Aminolevulinate. Reaction R02272. No gene is listed for this step.
3) 5-Aminolevulinate => Porphobilinogen. Reaction R00036 (112054597), as in step 2 of module M00868.
4) Porphobilinogen => Hydroxymethylbilane. Reaction R00084 (l(3)02640), as in step 3 of module M00868.
5) Hydroxymethylbilane => Uroporphyrinogen III. Reaction R03165 (Uros1), as in step 4 of module M00868.
6) Uroporphyrinogen III => Coproporphyrinogen III. Reaction R03197 (Urod), as in step 5 of module M00868.
7) Coproporphyrinogen III => Coproporphyrin III. Coproporphyrinogen III + 3 Oxygen <=> Coproporphyrin III + 3 Hydrogen peroxide (R04178, EC 1.3.3.15). Catalysed by protoporphyrinogen/coproporphyrinogen III oxidase: Ppox.
8) Coproporphyrin III => Fe-coproporphyrin III. Fe-coproporphyrin III + 2 H+ <=> Coproporphyrin III + Fe2+ (R11329, EC 4.99.1.9). Catalysed by protoporphyrin/coproporphyrin ferrochelatase: FeCH.
9) Fe-coproporphyrin III => Heme. Reaction R11522. No gene is listed for this step.

NAD biosynthesis, tryptophan => quinolinate => NAD (module M00912, partly present)
1) L-Tryptophan => L-Formylkynurenine. L-Tryptophan + Oxygen <=> L-Formylkynurenine (R00678, EC 1.13.11.11). Catalysed by tryptophan 2,3-dioxygenase: vermilion (112056641).
2) L-Formylkynurenine => L-Kynurenine. L-Formylkynurenine + H2O <=> Formate + L-Kynurenine (R01959, EC 3.5.1.9). Catalysed by arylformamidase: 112055308.
3) L-Kynurenine => 3-Hydroxy-L-kynurenine. L-Kynurenine + Oxygen + NADPH + H+ <=> 3-Hydroxy-L-kynurenine + NADP+ + H2O (R01960, EC 1.14.13.9). Catalysed by kynurenine 3-monooxygenase: cn (112055866).
4) 3-Hydroxy-L-kynurenine => 3-Hydroxyanthranilate. 3-Hydroxy-L-kynurenine + H2O <=> 3-Hydroxyanthranilate + L-Alanine (R02668, EC 3.7.1.3). Catalysed by kynureninase: Kynu (112046123).
5) 3-Hydroxyanthranilate => 2-Amino-3-carboxymuconate semialdehyde. Reaction R02665. No gene is listed for this step.
6) 2-Amino-3-carboxymuconate semialdehyde => Quinolinate. Quinolinate + H2O <=> 2-Amino-3-carboxymuconate semialdehyde (R04293). Non-enzymatic.
7) Quinolinate => Nicotinate D-ribonucleotide. Reaction R03348. No gene is listed for this step.
8) Nicotinate D-ribonucleotide => Deamino-NAD+. ATP + Nicotinate D-ribonucleotide <=> Diphosphate + Deamino-NAD+ (R03005, EC 2.7.7.1, 2.7.7.18). Catalysed by nicotinamide mononucleotide adenylyltransferase: Nmnat (112044009).
9) Deamino-NAD+ => NAD+. ATP + Deamino-NAD+ + L-Glutamine + H2O <=> AMP + Diphosphate + NAD+ + L-Glutamate (R00257, EC 6.3.5.1). Catalysed by NAD+ synthase (glutamine-hydrolysing): Nadsyn (112043203).

Lipoic acid biosynthesis, plants and bacteria, octanoyl-ACP => dihydrolipoyl-E2/H (module M00881, partly present)
1) Octanoyl-[acp] => [Lipoyl-carrier protein E2]-N6-octanoyl-L-lysine. Octanoyl-[acp] + Lipoyl-carrier protein E2 <=> [Lipoyl-carrier protein E2]-N6-octanoyl-L-lysine + Acyl-carrier protein (R12427, EC 2.3.1.181). Catalysed by lipoyltransferase 1: Lipt1.
2) [Lipoyl-carrier protein E2]-N6-octanoyl-L-lysine => Enzyme N6-(dihydrolipoyl)lysine. [Lipoyl-carrier protein E2]-N6-octanoyl-L-lysine + [Fe-S] cluster scaffold protein carrying a [4Fe-4S]2+ cluster + 2 S-Adenosyl-L-methionine + 2 Reduced [2Fe-2S] ferredoxin + 8 H+ <=> Enzyme N6-(dihydrolipoyl)lysine + [Fe-S] cluster scaffold protein + 2 Hydrogen sulfide + 4 Fe2+ + 2 L-Methionine + 2 5'-Deoxyadenosine + 2 Oxidized [2Fe-2S] ferredoxin (R12423, EC 2.8.1.8). Catalysed by lipoyl synthase: Las.
3) From the substrate of step 1: Octanoyl-[acp] => [Glycine cleavage system H]-N6-octanoyl-L-lysine. Reaction R12428 (Lipt2), as in step 1 of module M00883.
4) [Glycine cleavage system H]-N6-octanoyl-L-lysine => Dihydrolipoylprotein. Reaction R12424 (Las), as in step 2 of module M00883.

Molybdenum cofactor biosynthesis, GTP => molybdenum cofactor (module M00880, partly present)
1) GTP => (8S)-3',8-Cyclo-7,8-dihydroguanosine 5'-triphosphate. GTP + S-Adenosyl-L-methionine + Reduced acceptor <=> (8S)-3',8-Cyclo-7,8-dihydroguanosine 5'-triphosphate + 5'-Deoxyadenosine + L-Methionine + Acceptor (R09394, EC 4.1.99.22). Catalysed by GTP 3',8-cyclase: Mocs1 (112044140).
2) (8S)-3',8-Cyclo-7,8-dihydroguanosine 5'-triphosphate => Precursor Z. Reaction R11372. No gene is listed for this step.
3) Precursor Z => Molybdopterin. Precursor Z + 2 Thiocarboxy-[sulfur-carrier protein] <=> Molybdopterin + 2 Sulfur-carrier protein (R09395, EC 2.8.1.12). Catalysed by molybdopterin synthase catalytic subunit: Mocs2B (112054438).
4) Molybdopterin => Adenylated molybdopterin. ATP + Molybdopterin <=> Diphosphate + Adenylated molybdopterin (R09726, EC 2.7.7.75). Catalysed by gephyrin: cin (112049997).
5) Adenylated molybdopterin => Molybdoenzyme molybdenum cofactor. Adenylated molybdopterin + Molybdate <=> Molybdoenzyme molybdenum cofactor + AMP + H2O (R09735, EC 2.10.1.1). Catalysed by gephyrin: cin.

Further reactions
L-Glutamate => L-Glutamyl-tRNA(Glu). tRNA(Glu) + L-Glutamate + ATP <=> L-Glutamyl-tRNA(Glu) + Diphosphate + AMP (R05578, EC 6.1.1.17). Catalysed by glutamyl-tRNA synthetase: GluRS-m (112043221); bifunctional glutamyl/prolyl-tRNA synthetase: GluProRS (112057188).
Malonyl-[acp] methyl ester => 3-Ketoglutaryl-[acp] methyl ester. Malonyl-[acp] methyl ester + Malonyl-[acyl-carrier protein] <=> 3-Ketoglutaryl-[acp] methyl ester + CO2 + Acyl-carrier protein (R10115, EC 2.3.1.179). Catalysed by 3-oxoacyl-[acyl-carrier-protein] synthase II: 112052152.
Glutaryl-[acp] methyl ester => 3-Ketopimeloyl-[acp] methyl ester. Glutaryl-[acp] methyl ester + Malonyl-[acyl-carrier protein] <=> 3-Ketopimeloyl-[acp] methyl ester + CO2 + Acyl-carrier protein (R10119, EC 2.3.1.179). Catalysed by 3-oxoacyl-[acyl-carrier-protein] synthase II: 112052152.
Riboflavin => FMN. ATP + Riboflavin <=> ADP + FMN (R00549, EC 2.7.1.26). Catalysed by riboflavin kinase: Rfk (112055488).
FMN => FAD. ATP + FMN <=> Diphosphate + FAD (R00161, EC 2.7.7.2). Catalysed by FAD synthetase: 112045210.
5-Methoxy-2-methyl-3-(all-trans-polyprenyl)benzene-1,4-diol => 3-Demethylubiquinol. 5-Methoxy-2-methyl-3-(all-trans-polyprenyl)benzene-1,4-diol + Reduced acceptor + Oxygen <=> 3-Demethylubiquinol + Acceptor + H2O (R12067, EC 1.14.99.60). Catalysed by 3-demethoxyubiquinol 3-hydroxylase: Coq7.
D-Fructose 6-phosphate => D-Mannose 6-phosphate. D-Mannose 6-phosphate <=> D-Fructose 6-phosphate (R00772, EC 5.3.1.8). Catalysed by mannose-6-phosphate isomerase: Mpi (112057762).
D-Mannose 6-phosphate <=> D-Mannose 1-phosphate (R01818, EC 5.4.2.8). Catalysed by phosphomannomutase: Pmm2 (112051444).
D-Mannose 1-phosphate => GDP-mannose. GTP + D-Mannose 1-phosphate <=> Diphosphate + GDP-mannose (R00885, EC 2.7.7.13). Catalysed by mannose-1-phosphate guanylyltransferase: Gmppa (112050570), Gmppb (112050672).
Dihydropteroate => Dihydrofolate. ATP + Dihydropteroate + L-Glutamate <=> ADP + Orthophosphate + Dihydrofolate (R02237, EC 6.3.2.17). Catalysed by folylpolyglutamate synthase: 112054594.
Dihydrofolate <=> Tetrahydrofolate. Tetrahydrofolate + NAD+ <=> Dihydrofolate + NADH + H+ (R00936, EC 1.5.1.3). Catalysed by dihydrofolate reductase: Dhfr (112051612).
Dihydrofolate <=> Tetrahydrofolate. Tetrahydrofolate + NADP+ <=> Dihydrofolate + NADPH + H+ (R00939, EC 1.5.1.3). Catalysed by dihydrofolate reductase: Dhfr.
2-Oxo-3-hydroxy-4-phosphobutanoate <=> O-Phospho-4-hydroxy-L-threonine. O-Phospho-4-hydroxy-L-threonine + 2-Oxoglutarate <=> 2-Oxo-3-hydroxy-4-phosphobutanoate + L-Glutamate (R05085, EC 2.6.1.52). Catalysed by phosphoserine aminotransferase: Psat1 (112049764), 112049766.
Pyridoxine phosphate => Pyridoxal phosphate. Pyridoxine phosphate + Oxygen <=> Hydrogen peroxide + Pyridoxal phosphate (R00278, EC 1.4.3.5). Catalysed by pyridoxamine 5'-phosphate oxidase: Pnpo (112043549).
Thiamin monophosphate => Thiamine. Thiamin monophosphate + H2O <=> Thiamine + Orthophosphate (R02135, EC 3.1.3.1). Catalysed by alkaline phosphatase: 112045012, 112052490, 112052495, 112054408, 112055780, 112055781, 112057927.
Thiamine => Thiamin diphosphate. ATP + Thiamine <=> AMP + Thiamin diphosphate (R00619, EC 2.7.6.2). Catalysed by thiamine pyrophosphokinase: 112048519.
L-Valine <=> 3-Methyl-2-oxobutanoic acid. L-Valine + 2-Oxoglutarate <=> 3-Methyl-2-oxobutanoic acid + L-Glutamate (R01214, EC 2.6.1.42). Catalysed by branched-chain amino acid aminotransferase: Bcat (112053515).
3-Aminopropanal => beta-Alanine. 3-Aminopropanal + NAD+ + H2O <=> beta-Alanine + NADH + H+ (R00904, EC 1.2.1.3). Catalysed by aldehyde dehydrogenase (NAD+): 112044500, 112044510, 112044526, Aldh (112046366).
7,8-Dihydroneopterin 3'-triphosphate => 7,8-Dihydroneopterin. 7,8-Dihydroneopterin 3'-triphosphate + 3 H2O <=> 7,8-Dihydroneopterin + 3 Orthophosphate (R04620, EC 3.1.3.1). Catalysed by alkaline phosphatase: 112045012, 112052490, 112052495, 112054408, 112055780, 112055781, 112057927.
Phylloquinol => Vitamin K1 epoxide. Gla protein + Vitamin K1 epoxide + H2O <=> Gla protein precursor + Phylloquinol + CO2 + Oxygen (R05144, EC 4.1.1.90). Catalysed by vitamin K-dependent gamma-carboxylase: 112047340.
Vitamin K1 epoxide => Phylloquinone. Phylloquinone + Oxidized dithiothreitol + H2O <=> Vitamin K1 epoxide + Dithiothreitol (R03511, EC 1.17.4.4). Catalysed by vitamin-K-epoxide reductase (warfarin-sensitive): Vkor (112044458).
Heme => Heme O. Heme + H2O + trans,trans-Farnesyl diphosphate <=> Heme O + Diphosphate (R07411, EC 2.5.1.141). Catalysed by heme o synthase: Cox10 (112048442).
Heme O => Heme A. Heme O + H2O + 2 Acceptor <=> Heme A + 2 Reduced acceptor (R07412, EC 1.17.99.9). Catalysed by heme a synthase: 112044167.
GTP => 7,8-Dihydroneopterin 3'-triphosphate. GTP + H2O <=> 7,8-Dihydroneopterin 3'-triphosphate + Formate (R00424, EC 3.5.4.16). Catalysed by GTP cyclohydrolase IA: Pu (112056403).
7,8-Dihydroneopterin 3'-triphosphate => 6-Pyruvoyltetrahydropterin. 7,8-Dihydroneopterin 3'-triphosphate <=> 6-Pyruvoyltetrahydropterin + Triphosphate (R04286, EC 4.2.3.12). Catalysed by 6-pyruvoyltetrahydropterin/6-carboxytetrahydropterin synthase: purple (112053821).
6-Pyruvoyltetrahydropterin => Tetrahydrobiopterin. Tetrahydrobiopterin + 2 NADP+ <=> 6-Pyruvoyltetrahydropterin + 2 NADPH + 2 H+ (R08208, EC 1.1.1.153). Catalysed by sepiapterin reductase: Sptr (112056263).
Menaquinol => 2,3-Epoxymenaquinone. 2,3-Epoxymenaquinone + Gla protein + H2O <=> Menaquinol + Gla protein precursor + CO2 + Oxygen (R09991, EC 4.1.1.90). Catalysed by vitamin K-dependent gamma-carboxylase: 112047340.
2,3-Epoxymenaquinone => Menaquinone. 2,3-Epoxymenaquinone + Dithiothreitol <=> Menaquinone + Oxidized dithiothreitol + H2O (R09992, EC 1.17.4.4). Catalysed by vitamin-K-epoxide reductase (warfarin-sensitive): Vkor.
NAD+ => NADP+. ATP + NAD+ <=> ADP + NADP+ (R00104, EC 2.7.1.23). Catalysed by NAD+ kinase: 112045313, Nadk2 (112053000).
Dihydrofolate <=> Folate. Dihydrofolate + NAD+ <=> Folate + NADH + H+ (R02235, EC 1.5.1.3). Catalysed by dihydrofolate reductase: Dhfr.
Folate => Tetrahydrofolate. Tetrahydrofolate + 2 NAD+ <=> Folate + 2 NADH + 2 H+ (R00937, EC 1.5.1.3). Catalysed by dihydrofolate reductase: Dhfr.
Tetrahydrofolate <=> THF-L-glutamate. ATP + Tetrahydrofolate + L-Glutamate <=> ADP + Orthophosphate + THF-L-glutamate (R00942, EC 6.3.2.17). Catalysed by folylpolyglutamate synthase: 112054594.
Folate => Tetrahydrofolate. Tetrahydrofolate + 2 NADP+ <=> Folate + 2 NADPH + 2 H+ (R00940, EC 1.5.1.3). Catalysed by dihydrofolate reductase: Dhfr.
Dihydrofolate <=> Folate. Dihydrofolate + NADP+ <=> Folate + NADPH + H+ (R02236, EC 1.5.1.3). Catalysed by dihydrofolate reductase: Dhfr.
Enzyme N6-(dihydrolipoyl)lysine <=> Enzyme N6-(lipoyl)lysine. Enzyme N6-(dihydrolipoyl)lysine + NAD+ <=> Enzyme N6-(lipoyl)lysine + NADH + H+ (R07618, EC 1.8.1.4). Catalysed by dihydrolipoyl dehydrogenase: DLDH (112043716).
Pyridoxal <=> Pyridoxal phosphate. Pyridoxal phosphate + H2O <=> Pyridoxal + Orthophosphate (R00173, EC 3.1.3.74). Catalysed by pyridoxal phosphate phosphatase PHOSPHO2: 112045680.
Pyridoxal <=> Pyridoxal phosphate. ATP + Pyridoxal <=> ADP + Pyridoxal phosphate (R00174, EC 2.7.1.35). Catalysed by pyridoxine kinase: Pdxk (112051819).
L-Methionine => S-Adenosyl-L-methionine. Orthophosphate + Diphosphate + S-Adenosyl-L-methionine <=> ATP + L-Methionine + H2O (R00177, EC 2.5.1.6). Catalysed by S-adenosylmethionine synthetase: Sam-S (112055195).
Nicotinate => Nicotinate D-ribonucleotide. Nicotinate D-ribonucleotide + Diphosphate + ADP + Orthophosphate <=> Nicotinate + 5-Phospho-alpha-D-ribose 1-diphosphate + ATP + H2O + H+ (R01724, EC 6.3.4.21). Catalysed by nicotinate phosphoribosyltransferase: Naprt (112043043).
Pyridoxine <=> Pyridoxine phosphate. ATP + Pyridoxine <=> ADP + Pyridoxine phosphate (R01909, EC 2.7.1.35). Catalysed by pyridoxine kinase: Pdxk.
Pyridoxine <=> Pyridoxine phosphate. Pyridoxine + Orthophosphate <=> Pyridoxine phosphate + H2O (R01911, EC 3.1.3.74). Catalysed by pyridoxal phosphate phosphatase PHOSPHO2: 112045680.
Retinol <=> Retinal. Retinol + NAD+ <=> Retinal + NADH + H+ (R02124, EC 1.1.1.105). Catalysed by all-trans-retinol dehydrogenase (NAD+): 112045232, 112045351, 112054494, 112055852.
3-(4-Hydroxyphenyl)pyruvate => Homogentisate. 3-(4-Hydroxyphenyl)pyruvate + Oxygen <=> Homogentisate + CO2 (R02521, EC 1.13.11.27). Catalysed by 4-hydroxyphenylpyruvate dioxygenase: 112048763, 112048773.
L-Cysteine => [Enzyme]-S-sulfanylcysteine. [Enzyme]-cysteine + L-Cysteine <=> [Enzyme]-S-sulfanylcysteine + L-Alanine (R07460, EC 2.8.1.7). Catalysed by cysteine desulfurase: Nfs1 (112044892).
Retinol <=> Retinal. Retinol + NADP+ <=> Retinal + NADPH + H+ (R08379, EC 1.1.1.300). Catalysed by retinol dehydrogenase 12: 112042879, 112042883, 112045780, 112046064, 112048990, 112049078, 112049080, 112051268, 112051271, 112052931, 112052933, 112053466.
7,8-Dihydrobiopterin => Tetrahydrobiopterin. Tetrahydrobiopterin + NADP+ <=> 7,8-Dihydrobiopterin + NADPH + H+ (R11765, EC 1.5.1.3). Catalysed by dihydrofolate reductase: Dhfr.
THF-polyglutamate <=> THF-polyglutamate. ATP + THF-polyglutamate(n) + L-Glutamate <=> ADP + Orthophosphate + THF-polyglutamate(n+1) (R04241, EC 6.3.2.17). Catalysed by folylpolyglutamate synthase: 112054594.
THF-polyglutamate => Tetrahydrofolate. THF-polyglutamate + (n-1) H2O <=> Tetrahydrofolate + (n-1) L-Glutamate (R04242, EC 3.4.19.9). Catalysed by gamma-glutamyl hydrolase: 112055583.

Modules complete in this genome
Ubiquinone biosynthesis, eukaryotes, 4-hydroxybenzoate + polyprenyl-PP => ubiquinone (M00128)
Adenine ribonucleotide biosynthesis, IMP => ADP,ATP (M00049)
Pyrimidine ribonucleotide biosynthesis, UMP => UDP/UTP,CDP/CTP (M00052)
C1-unit interconversion, eukaryotes (M00141)
Glutathione biosynthesis, glutamate => glutathione (M00118)
Coenzyme A biosynthesis, pantothenate => CoA (M00120)
Heme biosynthesis, animals and fungi, glycine => heme (M00868)
Tetrahydrobiopterin biosynthesis, GTP => BH4 (M00842)
Lipoic acid biosynthesis, eukaryotes, octanoyl-ACP => dihydrolipoyl-H (M00882)
Lipoic acid biosynthesis, animals and bacteria, octanoyl-ACP => dihydrolipoyl-H => dihydrolipoyl-E2 (M00883)
